Nucleotide metabolism - Campylobacter jejuni subsp. jejuni 00-6200
KEGG pathway cjw01232
Organism: Campylobacter jejuni subsp. jejuni 00-6200 (Prokaryotes > Bacteria > Campylobacterota > Campylobacter)
Projected from a reference pathway through KEGG orthologs, so not all of it need apply to this organism.
Class: Pathway map

[Deoxyribonucleotide biosynthesis, ADP/GDP/CDP/UDP => dATP/dGTP/dCTP/dUTP (module M00053, complete in this genome)]
(1) ADP => dADP. dADP + Thioredoxin disulfide + H2O <=> Thioredoxin + ADP (R02017, EC 1.17.4.1). Catalysed by ribonucleoside-diphosphate reductase alpha chain: PJ18_00115; ribonucleoside-diphosphate reductase beta chain: PJ18_00880.
(2) dADP <=> dATP. ATP + dADP <=> ADP + dATP (R01137, EC 2.7.4.6). Catalysed by nucleoside-diphosphate kinase: PJ18_01595.
(3) New starting compound: GDP => dGDP. dGDP + Thioredoxin disulfide + H2O <=> GDP + Thioredoxin (R02019, EC 1.17.4.1). Catalysed by ribonucleoside-diphosphate reductase alpha chain: PJ18_00115; ribonucleoside-diphosphate reductase beta chain: PJ18_00880.
(4) dGDP <=> dGTP. ATP + dGDP <=> ADP + dGTP (R01857, EC 2.7.4.6). Catalysed by nucleoside-diphosphate kinase: PJ18_01595.
(5) New starting compound: CDP => dCDP. dCDP + Thioredoxin disulfide + H2O <=> Thioredoxin + CDP (R02024, EC 1.17.4.1). Catalysed by ribonucleoside-diphosphate reductase alpha chain: PJ18_00115; ribonucleoside-diphosphate reductase beta chain: PJ18_00880.
(6) dCDP <=> dCTP. ATP + dCDP <=> ADP + dCTP (R02326, EC 2.7.4.6). Catalysed by nucleoside-diphosphate kinase: PJ18_01595.
(7) New starting compound: UDP <=> dUDP. dUDP + Thioredoxin disulfide + H2O <=> Thioredoxin + UDP (R02018, EC 1.17.4.1). Catalysed by ribonucleoside-diphosphate reductase alpha chain: PJ18_00115; ribonucleoside-diphosphate reductase beta chain: PJ18_00880.
(8) dUDP <=> dUTP. ATP + dUDP <=> ADP + dUTP (R02331, EC 2.7.4.6). Catalysed by nucleoside-diphosphate kinase: PJ18_01595.

[Guanine ribonucleotide biosynthesis, IMP => GDP,GTP (module M00050, complete in this genome)]
(1) IMP => Xanthosine 5'-phosphate. IMP + NAD+ + H2O <=> Xanthosine 5'-phosphate + NADH + H+ (R01130, EC 1.1.1.205). Catalysed by IMP dehydrogenase: PJ18_05240.
(2) Xanthosine 5'-phosphate => GMP. ATP + Xanthosine 5'-phosphate + Ammonia <=> AMP + Diphosphate + GMP (R01230, EC 6.3.5.2). Catalysed by GMP synthase (glutamine-hydrolysing): guaA (PJ18_06175). Alternatively: ATP + Xanthosine 5'-phosphate + L-Glutamine + H2O <=> AMP + Diphosphate + GMP + L-Glutamate (R01231, EC 6.3.5.2). Catalysed by GMP synthase (glutamine-hydrolysing): guaA.
(3) GMP <=> GDP. ATP + GMP <=> ADP + GDP (R00332, EC 2.7.4.8). Catalysed by guanylate kinase: PJ18_05815.
(4) GDP <=> GTP. ATP + GDP <=> ADP + GTP (R00330, EC 2.7.4.6). Catalysed by nucleoside-diphosphate kinase: PJ18_01595.

[Pyrimidine ribonucleotide biosynthesis, UMP => UDP/UTP,CDP/CTP (module M00052, complete in this genome)]
(1) UMP <=> UDP. ATP + UMP <=> ADP + UDP (R00158, EC 2.7.4.22). Catalysed by uridylate kinase: PJ18_06305.
(2) UDP <=> UTP. ATP + UDP <=> ADP + UTP (R00156, EC 2.7.4.6). Catalysed by nucleoside-diphosphate kinase: PJ18_01595.
(3) UTP => CTP. ATP + UTP + Ammonia <=> ADP + Orthophosphate + CTP (R00571, EC 6.3.4.2). Catalysed by CTP synthase: PJ18_00130. Alternatively: ATP + UTP + L-Glutamine + H2O <=> ADP + Orthophosphate + CTP + L-Glutamate (R00573, EC 6.3.4.2). Catalysed by CTP synthase: PJ18_00130.
(4) CTP <=> CDP. ATP + CDP <=> ADP + CTP (R00570, EC 2.7.4.6). Catalysed by nucleoside-diphosphate kinase: PJ18_01595.

[Adenine ribonucleotide biosynthesis, IMP => ADP,ATP (module M00049, complete in this genome)]
(1) IMP => N6-(1,2-Dicarboxyethyl)-AMP. GTP + IMP + L-Aspartate <=> GDP + Orthophosphate + N6-(1,2-Dicarboxyethyl)-AMP (R01135, EC 6.3.4.4). Catalysed by adenylosuccinate synthase: PJ18_07610.
(2) N6-(1,2-Dicarboxyethyl)-AMP => AMP. N6-(1,2-Dicarboxyethyl)-AMP <=> Fumarate + AMP (R01083, EC 4.3.2.2). Catalysed by adenylosuccinate lyase: PJ18_00110.
(3) AMP <=> ADP. ATP + AMP <=> 2 ADP (R00127, EC 2.7.4.3). Catalysed by adenylate kinase: PJ18_03185.
(4) ADP <=> ATP. ATP + NDP <=> ADP + Nucleoside triphosphate (R00331, EC 2.7.4.6). Catalysed by nucleoside-diphosphate kinase: PJ18_01595.

[Pyrimidine deoxyribonucleotide biosynthesis, UDP => dTTP (module M00938, partly present)]
(1) UDP <=> dUDP. Reaction R02018 (PJ18_00115, PJ18_00880), as in step 7 of module M00053.
(2) dUDP <=> dUTP. Reaction R02331 (PJ18_01595), as in step 8 of module M00053.
(3) dUTP => dUMP. Reaction R02100. No gene is listed for this step.
(4) dUMP => dTMP. 5,10-Methylenetetrahydrofolate + dUMP + NADPH + H+ <=> Tetrahydrofolate + dTMP + NADP+ (R06613, EC 2.1.1.148). Catalysed by thymidylate synthase (FAD): PJ18_00125.
(5) dTMP => dTDP. ATP + dTMP <=> ADP + dTDP (R02094, EC 2.7.4.9). Catalysed by dTMP kinase: PJ18_03775.
(6) dTDP <=> dTTP. ATP + dTDP <=> ADP + dTTP (R02093, EC 2.7.4.6). Catalysed by nucleoside-diphosphate kinase: PJ18_01595.

[Adenine ribonucleotide degradation, AMP => Urate (module M00958, partly present)]
(1) AMP => IMP. Reaction R00181. No gene is listed for this step.
(2) IMP => Inosine. IMP + H2O <=> Inosine + Orthophosphate (R01126, EC 3.1.3.5). Catalysed by 5'/3'-nucleotidase: PJ18_01400.
(3) From the substrate of step 1: AMP => Adenosine. AMP + H2O <=> Adenosine + Orthophosphate (R00183, EC 3.1.3.5). Catalysed by 5'/3'-nucleotidase: PJ18_01400.
(4) Adenosine => Inosine. Adenosine + H2O <=> Inosine + Ammonia (R01560, EC 3.5.4.4). Catalysed by purine-nucleoside/S-methyl-5'-thioadenosine phosphorylase / adenosine deaminase: PJ18_06015.
(5) Inosine <=> Hypoxanthine. Inosine + Orthophosphate <=> Hypoxanthine + alpha-D-Ribose 1-phosphate (R01863, EC 2.4.2.1). Catalysed by purine-nucleoside/S-methyl-5'-thioadenosine phosphorylase / adenosine deaminase: PJ18_06015.
(6) Hypoxanthine => Xanthine. Reaction R01768 or R01769. No gene is listed for this step.
(7) Xanthine => Urate. Reaction R02103 or R02107. No gene is listed for this step.

[Guanine ribonucleotide degradation, GMP => Urate (module M00959, partly present)]
(1) GMP => Guanosine. GMP + H2O <=> Guanosine + Orthophosphate (R01227, EC 3.1.3.5). Catalysed by 5'/3'-nucleotidase: PJ18_01400.
(2) Guanosine <=> Guanine. Guanosine + Orthophosphate <=> Guanine + alpha-D-Ribose 1-phosphate (R02147, EC 2.4.2.1). Catalysed by purine-nucleoside/S-methyl-5'-thioadenosine phosphorylase / adenosine deaminase: PJ18_06015.
(3) Guanine => Xanthine. Reaction R01676. No gene is listed for this step.
(4) Xanthine => Urate. Reaction R02103 or R02107. No gene is listed for this step.

[Further reactions]
  Adenine <=> AMP. AMP + Diphosphate <=> Adenine + 5-Phospho-alpha-D-ribose 1-diphosphate (R00190, EC 2.4.2.7). Catalysed by adenine phosphoribosyltransferase: PJ18_04550.
  dGMP => Deoxyguanosine. dGMP + H2O <=> Deoxyguanosine + Orthophosphate (R01968, EC 3.1.3.5). Catalysed by 5'/3'-nucleotidase: PJ18_01400.
  Guanine => GMP. GMP + Diphosphate <=> Guanine + 5-Phospho-alpha-D-ribose 1-diphosphate (R01229, EC 2.4.2.22). Catalysed by xanthine phosphoribosyltransferase: PJ18_07030.
  dGMP <=> dGDP. ATP + dGMP <=> ADP + dGDP (R02090, EC 2.7.4.8). Catalysed by guanylate kinase: PJ18_05815.
  Uracil => UMP. UMP + Diphosphate <=> Uracil + 5-Phospho-alpha-D-ribose 1-diphosphate (R00966, EC 2.4.2.9). Catalysed by uracil phosphoribosyltransferase: PJ18_06630.
  UMP => Uridine. UMP + H2O <=> Uridine + Orthophosphate (R00963, EC 3.1.3.5). Catalysed by 5'/3'-nucleotidase: PJ18_01400.
  CMP => Cytidine. CMP + H2O <=> Cytidine + Orthophosphate (R00511, EC 3.1.3.5). Catalysed by 5'/3'-nucleotidase: PJ18_01400.
  dUMP => dUDP. ATP + dUMP <=> ADP + dUDP (R02098, EC 2.7.4.9). Catalysed by dTMP kinase: PJ18_03775.
  dUMP => Deoxyuridine. dUMP + H2O <=> Deoxyuridine + Orthophosphate (R02102, EC 3.1.3.5). Catalysed by 5'/3'-nucleotidase: PJ18_01400.
  dCMP => Deoxycytidine. dCMP + H2O <=> Deoxycytidine + Orthophosphate (R01664, EC 3.1.3.5). Catalysed by 5'/3'-nucleotidase: PJ18_01400.
  dCTP => dUTP. dCTP + H2O <=> dUTP + Ammonia (R02325, EC 3.5.4.13). Catalysed by dCTP deaminase: PJ18_06660.
  dTMP => Thymidine. dTMP + H2O <=> Thymidine + Orthophosphate (R01569, EC 3.1.3.5). Catalysed by 5'/3'-nucleotidase: PJ18_01400.
  dTTP => dTMP. dTTP + H2O <=> dTMP + Diphosphate (R11323, EC 3.6.1.-). Catalysed by nucleoside triphosphate pyrophosphatase: PJ18_02525.
  Adenosine <=> Adenine. Adenosine + Orthophosphate <=> Adenine + alpha-D-Ribose 1-phosphate (R01561, EC 2.4.2.1). Catalysed by purine-nucleoside/S-methyl-5'-thioadenosine phosphorylase / adenosine deaminase: PJ18_06015.
  Xanthine => Xanthosine 5'-phosphate. Xanthosine 5'-phosphate + Diphosphate <=> Xanthine + 5-Phospho-alpha-D-ribose 1-diphosphate (R02142, EC 2.4.2.22). Catalysed by xanthine phosphoribosyltransferase: PJ18_07030.
  Xanthosine 5'-phosphate => Xanthosine. Xanthosine 5'-phosphate + H2O <=> Xanthosine + Orthophosphate (R02719, EC 3.1.3.5). Catalysed by 5'/3'-nucleotidase: PJ18_01400.
  UTP => UMP. UTP + H2O <=> UMP + Diphosphate (R00662, EC 3.6.1.-). Catalysed by nucleoside triphosphate pyrophosphatase: PJ18_02525.
  CTP => CMP. CTP + H2O <=> CMP + Diphosphate (R00515, EC 3.6.1.-). Catalysed by nucleoside triphosphate pyrophosphatase: PJ18_02525.
  XTP => Xanthosine 5'-phosphate. XTP + H2O <=> Xanthosine 5'-phosphate + Diphosphate (R02720, EC 3.6.1.66). Catalysed by XTP/dITP diphosphohydrolase: PJ18_07050.
  dIDP <=> dITP. ATP + dIDP <=> ADP + dITP (R03530, EC 2.7.4.6). Catalysed by nucleoside-diphosphate kinase: PJ18_01595.
  dITP => 2'-Deoxyinosine 5'-phosphate. dITP + H2O <=> 2'-Deoxyinosine 5'-phosphate + Diphosphate (R03531, EC 3.6.1.66). Catalysed by XTP/dITP diphosphohydrolase: PJ18_07050.
  2'-Deoxyinosine 5'-phosphate => Deoxyinosine. 2'-Deoxyinosine 5'-phosphate + H2O <=> Deoxyinosine + Orthophosphate (R12958, EC 3.1.3.5). Catalysed by 5'/3'-nucleotidase: PJ18_01400.
  IDP <=> ITP. ATP + IDP <=> ADP + ITP (R00722, EC 2.7.4.6). Catalysed by nucleoside-diphosphate kinase: PJ18_01595.
  dAMP <=> dADP. ATP + dAMP <=> ADP + dADP (R01547, EC 2.7.4.3). Catalysed by adenylate kinase: PJ18_03185.
  dAMP => Deoxyadenosine. dAMP + H2O <=> Deoxyadenosine + Orthophosphate (R02088, EC 3.1.3.5). Catalysed by 5'/3'-nucleotidase: PJ18_01400.

[Modules complete in this genome]
  Adenine ribonucleotide biosynthesis, IMP => ADP,ATP (M00049)
  Guanine ribonucleotide biosynthesis, IMP => GDP,GTP (M00050)
  Pyrimidine ribonucleotide biosynthesis, UMP => UDP/UTP,CDP/CTP (M00052)
  Deoxyribonucleotide biosynthesis, ADP/GDP/CDP/UDP => dATP/dGTP/dCTP/dUTP (M00053)
